One subsystem of SRR9222322.asm1 (Gibbons-Lab/2021_microbiome_course_data), a genome-scale metabolic model of an organism or community that the file does not name: 64 reactions and 2 genes.
The model file names no subsystems; reactions are grouped by the subsystem or pathway that their identifiers have in BiGG, VMH, KEGG or MetaCyc, so a group may be only a fragment of its pathway.

1. 23cAMP transport via diffusion (extracellular to periplasm)
   2',3'-Cyclic AMP [extracellular space] ⇌ 2',3'-Cyclic AMP [periplasm]

2. 23cCMP transport via diffusion (extracellular to periplasm)
   2',3'-Cyclic CMP [extracellular space] ⇌ 2',3'-Cyclic CMP [periplasm]

3. 23cGMP transport via diffusion (extracellular to periplasm)
   2',3'-Cyclic GMP [extracellular space] ⇌ 2',3'-Cyclic GMP [periplasm]

4. 5-Dehydro-D-gluconate transport via diffusion (extracellular to periplasm)
   5-Dehydro-D-gluconate [extracellular space] ⇌ 5-Dehydro-D-gluconate [periplasm]

5. 4-aminobutyrate transport via diffusion (extracellular to periplasm)
   4-Aminobutanoate [extracellular space] ⇌ 4-Aminobutanoate [periplasm]

6. N-Acetyl-D-glucosamine transport via diffusion (extracellular to periplasm)
   N-Acetyl-D-glucosamine [extracellular space] ⇌ N-Acetyl-D-glucosamine [periplasm]

7. L-alanine transport via diffusion (extracellular to periplasm)
   L-Alanine [extracellular space] ⇌ L-Alanine [periplasm]

8. GlcNAc-anhMurNAc transport via diffusion (extracellular to periplasm)
   N-Acetyl-D-glucosamine(anhydrous)N-Acetylmuramic acid [extracellular space] ⇌ N-Acetyl-D-glucosamine(anhydrous)N-Acetylmuramic acid [periplasm]

9. L-arginine transport via diffusion (extracellular to periplasm)
   L-Arginine [extracellular space] ⇌ L-Arginine [periplasm]

10. Cadmium (Cd+2) transport via diffusion (extracellular to periplasm)
   Cadmium [extracellular space] ⇌ Cadmium [periplasm]

11. Chitobiose transport via diffusion (extracellular to periplasm)
   N,N'-diacetylchitobiose [extracellular space] ⇌ N,N'-diacetylchitobiose [periplasm]

12. Cellobiose transport transport via diffusion extracellular to periplasm
   Cellobiose [extracellular space] ⇌ Cellobiose [periplasm]

13. CO2 transport via diffusion (extracellular to periplasm)
   CO2 [extracellular space] ⇌ CO2 [periplasm]
   Genes: none (spontaneous)

14. Cytidine transport via diffusion (extracellular to periplasm)
   Cytidine [extracellular space] ⇌ Cytidine [periplasm]

15. 1,5-Diaminopentane transport via diffusion (extracellular to periplasm)
   1,5-Diaminopentane [extracellular space] ⇌ 1,5-Diaminopentane [periplasm]

16. D-xylonate transport via diffusion (extracellular)
   D-Xylonate [extracellular space] ⇌ D-Xylonate [periplasm]

17. Ethanolamine transport via diffusion (extracellular)
   Ethanolamine [extracellular space] ⇌ Ethanolamine [periplasm]

18. Formamide transport via diffusion extracellular to periplasm
   Formamide [extracellular space] ⇌ Formamide [periplasm]

19. D-fructose transport via diffusion (extracellular to periplasm)
   D-Fructose [extracellular space] ⇌ D-Fructose [periplasm]

20. Glycero-3-phosphocholine transport via diffusion (extracellular to periplasm)
   Sn-Glycero-3-phosphocholine [extracellular space] ⇌ Sn-Glycero-3-phosphocholine [periplasm]

21. Glycero-3-phosphoethanolamine transport via diffusion (extracellular to periplasm)
   Sn-Glycero-3-phosphoethanolamine [extracellular space] ⇌ Sn-Glycero-3-phosphoethanolamine [periplasm]

22. Glycerophoglycerol transport via diffusion (extracellular to periplasm)
   Glycerophosphoglycerol [extracellular space] ⇌ Glycerophosphoglycerol [periplasm]

23. Glycero-3-phospho-1-inositol transport via diffusion (extracellular to periplasm)
   Sn-Glycero-3-phospho-1-inositol [extracellular space] ⇌ Sn-Glycero-3-phospho-1-inositol [periplasm]

24. Glycerophosphserine transport via diffusion (extracellular to periplasm)
   Glycerophosphoserine [extracellular space] ⇌ Glycerophosphoserine [periplasm]

25. D-galacturonate transport via diffusion (extracellular to periplasm)
   D-Galacturonate [extracellular space] ⇌ D-Galacturonate [periplasm]

26. D-gluconate transport via diffusion (extracellular to periplasm)
   D-Gluconate [extracellular space] ⇌ D-Gluconate [periplasm]

27. D-glucuronat transport via diffusion (extracellular to periplasm)
   D-Glucuronate [extracellular space] ⇌ D-Glucuronate [periplasm]

28. L-glutamine transport via diffusion (extracellular to periplasm)
   L-Glutamine [extracellular space] ⇌ L-Glutamine [periplasm]

29. Glycerol-2-phosphate transport via diffusion (extracellular to periplasm)
   Glycerol 2-phosphate [extracellular space] ⇌ Glycerol 2-phosphate [periplasm]

30. Guanosine transport via diffusion (extracellular to periplasm)
   Guanosine [extracellular space] ⇌ Guanosine [periplasm]

31. H2O transport via diffusion (extracellular to periplasm)
   H2O [extracellular space] ⇌ H2O [periplasm]
   Genes: none (spontaneous)

32. L-isoleucine transport via diffusion (extracellular to periplasm)
   L-Isoleucine [extracellular space] ⇌ L-Isoleucine [periplasm]

33. Inositol transport via diffusion (extracellular to periplasm)
   Myo-Inositol [extracellular space] ⇌ Myo-Inositol [periplasm]

34. L-alanyl-L-glutamate transport via diffusion (extracellular to periplasm)
   L-alanine-L-glutamate [extracellular space] ⇌ L-alanine-L-glutamate [periplasm]

35. Lactose transport via diffusion (extracellular to periplasm)
   Lactose [extracellular space] ⇌ Lactose [periplasm]

36. L-leucine transport via diffusion (extracellular to periplasm)
   L-Leucine [extracellular space] ⇌ L-Leucine [periplasm]

37. L-lysine transport via diffusion (extracellular to periplasm)
   L-Lysine [extracellular space] ⇌ L-Lysine [periplasm]

38. 2-O-alpha-mannosyl-D-glycerate transport via diffusion (extracellular to periplasm)
   2(alpha-D-Mannosyl)-D-glycerate [extracellular space] ⇌ 2(alpha-D-Mannosyl)-D-glycerate [periplasm]

39. Methanol transport via diffusion (extracellular to periplasm)
   Methanol [extracellular space] ⇌ Methanol [periplasm]
   Genes: none (spontaneous)

40. D-methionine transport via diffusion (extracellular to periplasm)
   D-Methionine [extracellular space] ⇌ D-Methionine [periplasm]

41. L-methionine transport via diffusion (extracellular to periplasm)
   L-Methionine [extracellular space] ⇌ L-Methionine [periplasm]

42. Magnesium (Mg+2) transport via diffusion (extracellular to periplasm)
   Magnesium [extracellular space] ⇌ Magnesium [periplasm]
   Genes: k141_83_88

43. Molybdate transport via diffusion (extracellular to periplasm)
   Molybdate [extracellular space] ⇌ Molybdate [periplasm]

44. Nitrious oxide transport via diffusion (extracellular to periplasm)
   Nitrous oxide [extracellular space] ⇌ Nitrous oxide [periplasm]

45. Ammonia transport via diffusion (extracellular to periplasm)
   Ammonium [extracellular space] ⇌ Ammonium [periplasm]
   Genes: none (spontaneous)

46. Oxygen transport via diffusion (extracellular to periplasm)
   O2 [extracellular space] ⇌ O2 [periplasm]
   Genes: none (spontaneous)

47. Ornithine transport via diffusion (extracellular to periplasm)
   Ornithine [extracellular space] ⇌ Ornithine [periplasm]

48. Phenethylacetaldehyde transport via diffusion (extracellular to periplasm)
   Phenylacetaldehyde [extracellular space] ⇌ Phenylacetaldehyde [periplasm]

49. Phenethylamine transport via diffusion (extracellular to periplasm)
   Phenethylamine [extracellular space] ⇌ Phenethylamine [periplasm]

50. Propionate transport via diffusion
   Propionate (n-C3:0) [extracellular space] ⇌ Propionate (n-C3:0) [periplasm]

51. L-Prolinylglycine transport via diffusion (extracellular to periplasm)
   L-Prolinylglycine [extracellular space] ⇌ L-Prolinylglycine [periplasm]

52. L-proline transport via diffusion (extracellular to periplasm)
   L-Proline [extracellular space] ⇌ L-Proline [periplasm]

53. Putrescine transport via diffusion (extracellular to periplasm)
   Putrescine [extracellular space] ⇌ Putrescine [periplasm]

54. Ribose transport via diffusion (extracellular to periplasm)
   D-Ribose [extracellular space] ⇌ D-Ribose [periplasm]

55. Selenate transport via diffusion (extracellular to periplasm)
   Selenate [extracellular space] ⇌ Selenate [periplasm]

56. Selenite transport via diffusion (extracellular to periplasm)
   Selenite [extracellular space] ⇌ Selenite [periplasm]

57. Sulfite transport via diffusion (extracellular to periplasm)
   Sulfite [extracellular space] ⇌ Sulfite [periplasm]

58. Sulfate transport via diffusion (extracellular to periplasm)
   Sulfate [extracellular space] ⇌ Sulfate [periplasm]
   Genes: k141_28_7

59. Sucrose transport transport via diffusion (extracellular to periplasm)
   Sucrose [extracellular space] ⇌ Sucrose [periplasm]

60. Tetrathionate transport via diffusion extracellular to periplasm
   Tetrathionate [extracellular space] ⇌ Tetrathionate [periplasm]

61. L-threonine transport via diffusion (extracellular to periplasm)
   L-Threonine [extracellular space] ⇌ L-Threonine [periplasm]

62. Uracil transport via diffusion (extracellular to periplasm)
   Uracil [extracellular space] ⇌ Uracil [periplasm]

63. L-valine transport via diffusion (extracellular to periplasm)
   L-Valine [extracellular space] ⇌ L-Valine [periplasm]

64. D-xylose transport via diffusion (extracellular to periplasm)
   D-Xylose [extracellular space] ⇌ D-Xylose [periplasm]

Genes: k141_83_88, k141_28_7

Subsystem: Transport, Outer Membrane Porin